One subsystem of Lactobacillus plantarum strain NAB2 (Tjmoutinho/Lactobacillus), a genome-scale metabolic model of Lactiplantibacillus plantarum: 7 reactions and 8 genes.
The model file names no subsystems; reactions are grouped by the subsystem or pathway that their identifiers have in BiGG, VMH, KEGG or MetaCyc, so a group may be only a fragment of its pathway.

1. (R)-Glycerate:NAD+ oxidoreductase, EC 1.1.1.60
   NAD + Glycerate <=> NADH + H+ + Tartronate semialdehyde  (cytosol)
   Genes: 1590_._200_._peg_._3266 or 1590_._200_._peg_._3266

2. (R)-Glycerate:NADP+ oxidoreductase, EC 1.1.1.60
   NADP + Glycerate <=> NADPH + H+ + Tartronate semialdehyde  (cytosol)
   Genes: 1590_._200_._peg_._3266 or 1590_._200_._peg_._3266

3. (R,R)-tartrate hydro-lyase (oxaloacetate-forming), EC 4.2.1.32
   Tartrate => H2O + Oxaloacetate  (cytosol)
   Genes: 1590_._200_._peg_._1704 or (1590_._200_._peg_._1702 or 1590_._200_._peg_._1703)

4. Glycolate:NADP+ oxidoreductase, EC 1.1.1.26, 1.1.1.79
   NADP + Glycolate <=> NADPH + Glyoxalate + H+  (cytosol)
   Genes: 1590_._200_._peg_._1977 and 1590_._200_._peg_._1977

5. Glycolate:NAD+ oxidoreductase, EC 1.1.1.26, 1.1.1.29, 1.1.99.14
   NAD + Glycolate <=> NADH + Glyoxalate + H+  (cytosol)
   Genes: (1590_._200_._peg_._1977 and 1590_._200_._peg_._1977) or 1590_._200_._peg_._1977

6. glycine synthase, EC 1.4.4.2, 1.8.1.4, 2.1.2.10
   NAD + Glycine + Tetrahydrofolate <=> NADH + CO2 + NH3 + 5-10-Methylenetetrahydrofolate  (cytosol)
   Genes: 1590_._200_._peg_._3407

7. hydroxypyruvate carboxy-lyase (glycolaldehyde-forming), EC 4.1.1.40
   H+ + Hydroxypyruvate <=> CO2 + Glycolaldehyde  (cytosol)
   Genes: 1590_._200_._peg_._1560 or 1590_._200_._peg_._566

Subsystem: Glyoxylate and dicarboxylate metabolism